1263835.4 (emmamglass/PATHGENN): Pyruvate metabolism
Organism: Mycoplasmoides pneumoniae MAC
3 reactions and 3 genes.
The model file names no subsystems; reactions are grouped by the subsystem or pathway that their identifiers have in BiGG, VMH, KEGG or MetaCyc, so a group may be only a fragment of its pathway.
Gene identifiers with a prefix, such as cbra:A6J81_03355, appear to be sequence matches in KEGG and can belong to other species.

- (R)-S-Lactoylglutathione + H2O ⇌ GSH + D-Lactate + H+ in the cytosol. Glyoxalase Ii (EC 3.1.2.6), encoded by haxi:HAALTHF_35130n.
- 2-Oxopropanal + H2O → H+ + D-Lactate in the cytosol. (R)-Lactate Hydro-Lyase (EC 4.2.1.130), encoded by cbra:A6J81_03355.
- NTP + Pyruvate ⇌ NDP + Phosphoenolpyruvate + H+ in the cytosol. NTP:pyruvate O2-phosphotransferase (EC 2.7.1.40), encoded by mpn:MPN303.

Genes: haxi:HAALTHF_35130n, cbra:A6J81_03355, mpn:MPN303